Path2Models BMID000000140240: Cyanoamino acid metabolism
Organism: Mycoplasma mycoides subsp. capri LC str. 95010
3 reactions and 2 genes.
The model assigns no subsystems; reactions are grouped by the KEGG pathway of their KEGG reaction, so a group may be only a fragment of its pathway. Arrows are two-way because the pipeline did not curate directions.

- (6R)-5,10-methylenetetrahydrofolate + H2O + glycine <-> L-serine + (6S)-5,6,7,8-tetrahydrofolate in the intracellular. 5,10-Methylenetetrahydrofolate:glycine hydroxymethyltransferase (EC 2.1.2.1), encoded by MLC_8060.
- H(+) + diphosphate(3-) + AMP + L-asparagine zwitterion <-> NH4(+) + ATP + L-aspartate(1-) in the intracellular. L-aspartate:ammonia ligase (AMP-forming) (EC 6.3.1.1, 6.3.5.4), encoded by MLC_8870.
- NH4(+) + L-aspartate(1-) <-> L-asparagine zwitterion + H2O in the intracellular. L-Asparagine amidohydrolase (EC 3.5.1.1, 3.5.1.38, 3.5.5.4), encoded by MLC_8870.

Genes: MLC_8870, MLC_8060